reduced_model_S39 (LewisLabUCSD/iCHO3K): METHIONINE AND CYSTEINE METABOLISM
Organism: an organism or community that the file does not name
15 reactions and 19 genes.

reaction | equation | compartment | EC | gene rule | PMID
3-sulfino-alanine transaminase (irreversible), mitochondrial | 2-oxoglutarate + 3-sulfino-l-alanine => l-glutamate(1-) + 3-sulfinopyruvate | mitochondrion | 2.6.1.1 | Got2 | -
3-sulfinopyruvate hydrolase (spotaneous reaction), mitochondrial | h2o + 3-sulfinopyruvate => pyruvate + proton + sulfite | mitochondrion | 3.13.1 | - | -
3-Mercaptopyruvate:Cyanide Sulfurtransferase | sulfite + 3-mercaptopyruvate => pyruvate + thiosulfate | mitochondrion | - | Mpst or Tst | -
cysteine transaminase (mitochondrial) | 2-oxoglutarate + l-cysteine <=> l-glutamate(1-) + 3-mercaptopyruvate | mitochondrion | 2.6.1.1, 2.6.1.3 | Got2 | -
adenosylhomocysteinase | h2o + s-adenosyl-l-homocysteine <=> l-homocysteine + adenosine | cytosol | - | Ahcy or Ahcyl1 or Ahcyl2 | -
methionine synthase | l-homocysteine + 5-methyltetrahydrofolate => proton + l-methionine + 5,6,7,8-tetrahydrofolate | cytosol | 2.1.1.13 | Mtr | -
methionine adenosyltransferase | atp c10h12n5o13p3 + h2o + l-methionine => diphosphate + s-adenosyl-l-methionine + phosphate | cytosol | 2.5.1.6 | Mat1a or (Mat2b and Mat2a) | -
cysteine transaminase | 2-oxoglutarate + l-cysteine <=> l-glutamate(1-) + mercaptopyruvate | cytosol | 2.6.1.1, 2.6.1.3 | Got1 | -
L-Cysteate:2-oxoglutarate aminotransferase | 2-oxoglutarate + l-cysteate <=> l-glutamate(1-) + 3-sulfopyruvate | cytosol | 2.6.1.1 | Got1 | -
L-sulfolactate dehydrogenase (NAD+) | nicotinamide adenine dinucleotide + (s)-3-sulfonatolactate(2-) <=> proton + nicotinamide adenine dinucleotide - reduced + 3-sulfopyruvate | cytosol | 1.1.1.310 | Mdh1 or Mdh1b | -
3-mercaptopyruvate sulfurtransferase | mercaptopyruvate + hydrogen cyanide => proton + pyruvate + thiocyanate | cytosol | 2.8.1.2 | Mpst | -
GAUGE-R07364 | o2 + 1,2-dihydroxy-5-(methylthio)pent-1-en-3-one <=> formate + 4-methylthio-2-oxobutanoate | cytosol | - | LOC100754671 or Adi1 | -
NADPH:CoA-glutathione oxidoreductase EC:1.8.1.9 | nicotinamide adenine dinucleotide phosphate + 2 l-cysteine <=> proton + nicotinamide adenine dinucleotide phosphate - reduced + l-cystine | cytosol | 1.8.1.10 | Txnrd1 or Txnrd2 | -
L-sulfolactate transport (cytosol to extracellular) | (s)-3-sulfonatolactate(2-) [cytosol] => (s)-3-sulfonatolactate(2-) [extracellular space] | several | - | - | -
Putrescine:oxygen oxidoreductase (deaminating) | putrescine + o2 + h2o => hydrogen peroxide + ammonium + 4-aminobutanal | extracellular space | 1.4.3.10, 1.4.3.22, 1.4.3.6 | LOC100771382 or LOC100763954 | -

Genes: Got2, Ahcy, Ahcyl1, Ahcyl2, Got1, LOC100754671, Adi1, Mpst, Tst, Mat1a, Mat2b, Mat2a, Mtr, Txnrd1, Txnrd2, Mdh1, Mdh1b, LOC100771382, LOC100763954